Cardiolipin Biosynthesis CL(14:0/16:1(9Z)/18:1(9Z)/18:1(11Z)) (SMP0082925, PW083943)

Organism: Caenorhabditis elegans
Category: Metabolic

Reactions:
1. NADH + Dihydroxyacetone phosphate + Hydrogen Ion => NAD + Glycerol 3-phosphate; catalysed by Glycerol-3-phosphate dehydrogenase [NAD(+)], cytoplasmic (gpdh-2)
2. Tetradecanoyl-CoA + Glycerol 3-phosphate => Coenzyme A + LPA(14:0/0:0); catalysed by Probable glycerol-3-phosphate acyltransferase, mitochondrial (acl-6)
3. LPA(14:0/0:0) + Palmitoleyl-CoA => Coenzyme A + PA(14:0/16:1(9Z)); catalysed by Putative 1-acyl-sn-glycerol-3-phosphate acyltransferase acl-1 (acl-1)
4. Transport: PA(14:0/16:1(9Z)) [Mitochondrial Outer Membrane] => PA(14:0/16:1(9Z)) [Mitochondrial Inner Membrane]
5. Cytidine triphosphate + PA(14:0/16:1(9Z)) => CDP-DG(14:0/16:1(9Z)) + Pyrophosphate; catalysed by Phosphatidate cytidylyltransferase (cdgs-1); EC 2.7.7.41
6. CDP-DG(14:0/16:1(9Z)) + Glycerol 3-phosphate => Cytidine monophosphate + PGP(14:0/16:1(9Z)); catalysed by CDP-diacylglycerol--glycerol-3-phosphate 3-phosphatidyltransferase (pgs-1); EC 2.7.8.5
7. Water + PGP(14:0/16:1(9Z)) => PG(14:0/16:1(9Z)) + Phosphate; catalysed by Uncharacterized protein (F13D11.3)
8. CDP-DG(18:1(9Z)/18:1(11Z)) + PG(14:0/16:1(9Z)) => Cytidine monophosphate + CL(14:0/16:1(9Z)/18:1(9Z)/18:1(11Z)); catalysed by Probable cardiolipin synthase (CMP-forming) (crls-1)

Linked pathways:
Glycolysis via Dihydroxyacetone phosphate

Proteins:
Probable glycerol-3-phosphate dehydrogenase 2 (gpdh-2, P34517); Probable cardiolipin synthase (CMP-forming) (crls-1, O01916); Uncharacterized protein (F13D11.3, Q19388); CDP-diacylglycerol--glycerol-3-phosphate 3-phosphatidyltransferase (pgs-1, Q9BL79); Phosphatidate cytidylyltransferase (cdgs-1, P53439); Putative 1-acyl-sn-glycerol-3-phosphate acyltransferase acl-1 (acl-1, Q93841); Probable glycerol-3-phosphate acyltransferase, mitochondrial (acl-6, Q22949)

Metabolites:
CDP-DG(14:0/16:1(9Z)); CDP-DG(18:1(9Z)/18:1(11Z)); CL(14:0/16:1(9Z)/18:1(9Z)/18:1(11Z)); Coenzyme A; Cytidine monophosphate; Cytidine triphosphate; Dihydroxyacetone phosphate; Glycerol 3-phosphate; Hydrogen Ion; LPA(14:0/0:0); NAD; NADH; PA(14:0/16:1(9Z)); PG(14:0/16:1(9Z)); PGP(14:0/16:1(9Z)); Palmitoleyl-CoA; Phosphate; Pyrophosphate; Tetradecanoyl-CoA; Water

Description:
Cardiolipin (CL) is an important component of the inner mitochondrial membrane where it constitutes about 20% of the total lipid composition. It is essential for the optimal function of numerous enzymes that are involved in mitochondrial energy metabolism (Wikipedia). Cardiolipin biosynthesis occurs mainly in the mitochondria, but there also exists an alternative synthesis route for CDP-diacylglycerol that takes place in the endoplasmic reticulum. This second route may supplement this pathway. All membrane-localized enzymes are coloured dark green in the image. First, dihydroxyacetone phosphate (or glycerone phosphate) from glycolysis is used by the cytosolic enzyme glycerol-3-phosphate dehydrogenase [NAD(+)] to synthesize sn-glycerol 3-phosphate. Second, the mitochondrial outer membrane enzyme glycerol-3-phosphate acyltransferase esterifies an acyl-group to the sn-1 position of sn-glycerol 3-phosphate to form 1-acyl-sn-glycerol 3-phosphate (lysophosphatidic acid or LPA). Third, the enzyme 1-acyl-sn-glycerol-3-phosphate acyltransferase converts LPA into phosphatidic acid (PA or 1,2-diacyl-sn-glycerol 3-phosphate) by esterifying an acyl-group to the sn-2 position of the glycerol backbone. PA is then transferred to the inner mitochondrial membrane to continue cardiolipin synthesis. Fourth, magnesium-dependent phosphatidate cytidylyltransferase catalyzes the conversion of PA into CDP-diacylglycerol. Fifth, CDP-diacylglycerol--glycerol-3-phosphate 3-phosphatidyltransferase synthesizes phosphatidylglycerophosphate (PGP). Sixth, phosphatidylglycerophosphatase and protein-tyrosine phosphatase dephosphorylates PGP to form phosphatidylglycerol (PG). Last, cardiolipin synthase catalyzes the synthesis of cardiolipin by transferring a phosphatidyl group from a second CDP-diacylglycerol to PG.